Listeria monocytogenes EGD-e SEED model (ModelSEED/ProjectNotebooks): Tryptophan synthesis
Organism: Listeria monocytogenes EGD
9 reactions and 8 genes.

- L-Glutamine + Chorismate => Pyruvate + L-Glutamate + H+ + Anthranilate in the cytosol. Chorismate pyruvate-lyase (amino-accepting) (EC 4.1.3.27), encoded by peg.1624 and peg.1625.
- Anthranilate + PRPP => PPi + N-5-phosphoribosyl-anthranilate in the cytosol. N-(5-Phospho-D-ribosyl)anthranilate:pyrophosphate (EC 2.4.2.18), encoded by peg.1623.
- N-5-phosphoribosyl-anthranilate <=> 1-(2-carboxyphenylamino)-1-deoxyribulose 5-phosphate in the cytosol. N-(5-Phospho-beta-D-ribosyl)anthranilate ketol-isomerase (EC 5.3.1.24), encoded by peg.1621.
- H+ + 1-(2-carboxyphenylamino)-1-deoxyribulose 5-phosphate => H2O + CO2 + Indoleglycerol phosphate in the cytosol. 1-(2-Carboxyphenylamino)-1-deoxy-D-ribulose-5-phosphate (EC 4.1.1.48), encoded by peg.1622.
- L-Serine + Indoleglycerol phosphate <=> H2O + L-Tryptophan + Glyceraldehyde3-phosphate in the cytosol. L-Serine hydro-lyase (adding indoleglycerol-phosphate) (EC 4.2.1.20), encoded by peg.1619 and peg.1620.
- L-Serine + indol <=> H2O + L-Tryptophan in the cytosol. L-Serine hydro-lyase (adding indoleglycerol-phosphate) (EC 4.2.1.20), encoded by peg.1619 and peg.1620.
- Indoleglycerol phosphate <=> Glyceraldehyde3-phosphate + indol in the cytosol. (1S,2R)-1-C-(indol-3-yl)glycerol 3-phosphate (EC 4.1.2.8), encoded by peg.1619 and peg.1620.
- phosphoribosylformiminoaicar-phosphate <=> phosphoribulosylformimino-AICAR-phosphate in the cytosol. N-(5'-Phospho-D-ribosylformimino)-5-amino-1- (EC 5.3.1.16), encoded by peg.559.
- NH3 + Chorismate => H2O + Pyruvate + H+ + Anthranilate in the cytosol. Chorismate pyruvate-lyase (amino-accepting) (EC 4.1.3.27), encoded by peg.1624 and peg.1625.